SRR9206226.asm1 (Gibbons-Lab/2021_microbiome_course_data): Glycolysis / Gluconeogenesis
Organism: an organism or community that the file does not name
28 reactions and 36 genes.
The model file names no subsystems; reactions are grouped by the subsystem or pathway that their identifiers have in BiGG, VMH, KEGG or MetaCyc, so a group may be only a fragment of its pathway.

1. Alcohol dehydrogenase (ethanol, NADP), EC 1.1.1.1, 1.1.1.184, 1.1.1.2, 1.1.1.21, 1.1.1.71
   Ethanol + NADP+ <=> Acetaldehyde + H+ + NADPH  (cytosol)
   Genes: k141_14_130 or k141_14_24
   KEGG R00746; MetaNetX MNXR95726

2. Enolase, EC 4.2.1.11
   D-Glycerate 2-phosphate <=> H2O + Phosphoenolpyruvate  (cytosol)
   Genes: k141_5_43 or k141_6_81
   Rhea 10164, 10165; KEGG R00658; MetaNetX MNXR97932

3. Pyruvate kinase, EC 2.7.1.40
   ADP + H+ + Phosphoenolpyruvate => ATP + Pyruvate  (cytosol)
   Genes: k141_18_47 or k141_21_164
   Rhea 18157, 18158; KEGG R00200; MetaNetX MNXR103371

4. Pyruvate dehydrogenase, EC 1.2.1.51, 1.2.4.1, 1.8.1.4, 2.3.1.12
   CoA + NAD+ + Pyruvate => Acetyl-CoA + CO2 + NADH  (cytosol)
   Genes: k141_38_34 or k141_6_32 or (k141_38_34 and k141_6_31) or (k141_38_34 and k141_6_32) or (k141_6_30 and k141_6_32) or (k141_6_31 and k141_6_32) or (k141_6_31 and k141_7_33) or (k141_38_34 and k141_6_31 and k141_6_32) or (k141_38_34 and k141_6_31 and k141_7_33)
   Rhea 28042, 28043; KEGG R00209; MetaNetX MNXR102425

5. Pyruvate-ferredoxin oxidoreductase, EC 1.2.7.1, 1.2.7.11
   CoA + 2 Oxidized ferredoxin + Pyruvate => Acetyl-CoA + CO2 + 2 Reduced ferredoxin + H+  (cytosol)
   Genes: k141_9_230
   KEGG R01196; MetaNetX MNXR103066

6. Phosphoenolpyruvate synthase, EC 2.7.9.2
   ATP + H2O + Pyruvate => AMP + 2 H+ + Phosphoenolpyruvate + Phosphate  (cytosol)
   Genes: k141_26_24
   Rhea 11364, 11365; KEGG R00199; MetaNetX MNXR103140

7. Glucose-1-phosphatase, EC 3.1.3.10
   D-Glucose 1-phosphate + H2O => D-Glucose + Phosphate  (cytosol)
   Genes: k141_38_175 or k141_38_73
   Rhea 19933, 19934; KEGG R00304; MetaNetX MNXR99844

8. Aldose 1-epimerase (glucose)
   D-Glucose (glc__bD_c) <=> D-Glucose (glc__D_c)  (cytosol)
   Genes: k141_18_67
   MetaNetX MNXR138465

9. Hexokinase (D-glucose:ATP), EC 2.7.1.1, 2.7.1.2
   ATP + D-Glucose => ADP + D-Glucose 6-phosphate + H+  (cytosol)
   Genes: k141_12_56 or k141_27_100
   Rhea 17825, 17826; KEGG R00299; MetaNetX MNXR100612

10. Glucose-6-phosphate phosphatase, EC 3.1.3.58, 3.1.3.9
   D-Glucose 6-phosphate + H2O => D-Glucose + Phosphate  (cytosol)
   Genes: k141_38_73
   Rhea 16689, 16690; KEGG R00303; MetaNetX MNXR99912

11. Glucose-6-phosphate isomerase, EC 5.3.1.9
   D-Glucose 6-phosphate <=> D-Fructose 6-phosphate  (cytosol)
   Genes: k141_14_193
   MetaNetX MNXR102535

12. Glucose 6 phosphate isomerase, EC 5.3.1.9
   Beta D glucose 6 phosphate <=> D-Fructose 6-phosphate  (cytosol)
   Genes: k141_14_193
   KEGG R03321; MetaNetX MNXR99910

13. Phosphofructokinase, EC 2.7.1.11
   ATP + D-Fructose 6-phosphate => ADP + D-Fructose 1,6-bisphosphate + H+  (cytosol)
   Genes: k141_38_242 or k141_38_54 or k141_44_33
   Rhea 16109, 16110; MetaNetX MNXR102507

14. Fructose-bisphosphate aldolase, EC 4.1.2.13
   D-Fructose 1,6-bisphosphate <=> Dihydroxyacetone phosphate + Glyceraldehyde 3-phosphate  (cytosol)
   Genes: k141_9_149
   Rhea 14729, 14730; KEGG R01068; MetaNetX MNXR99459

15. Triose-phosphate isomerase, EC 5.3.1.1
   Dihydroxyacetone phosphate <=> Glyceraldehyde 3-phosphate  (cytosol)
   Genes: k141_18_3 or k141_21_28
   Rhea 18585, 18586; KEGG R01015; MetaNetX MNXR104918

16. Glyceraldehyde-3-phosphate dehydrogenase, EC 1.2.1.12, 1.2.1.59
   Glyceraldehyde 3-phosphate + NAD+ + Phosphate <=> 3-Phospho-D-glyceroyl phosphate + H+ + NADH  (cytosol)
   Genes: k141_18_4 or k141_21_4
   Rhea 10300, 10301; KEGG R01061; MetaNetX MNXR100040

17. Glyceraldehyde-3-phosphate dehydrogenase (NAD(P)+) (phosphorylating), EC 1.2.1.13, 1.2.1.59
   3-Phospho-D-glyceroyl phosphate + H+ + NADPH => Glyceraldehyde 3-phosphate + NADP+ + Phosphate  (cytosol)
   Genes: k141_18_4 or k141_21_4
   Rhea 10296, 10297; KEGG R01063; MetaNetX MNXR100041

18. GD3P2
   Glyceraldehyde 3-phosphate + H2O + NADP+ => 3-Phospho-D-glycerate + 2 H+ + NADPH  (cytosol)
   Genes: k141_14_288

19. Phosphoglycerate kinase, EC 2.7.2.3
   3-Phospho-D-glycerate + ATP <=> 3-Phospho-D-glyceroyl phosphate + ADP  (cytosol)
   Genes: k141_18_3
   Rhea 14801, 14802; KEGG R01512; MetaNetX MNXR102538

20. Phosphoglycerate mutase, EC 5.4.2.1, 5.4.2.11, 5.4.2.12
   D-Glycerate 2-phosphate <=> 3-Phospho-D-glycerate  (cytosol)
   Genes: k141_21_273 or k141_9_200
   Rhea 15901, 15902; KEGG R01518; MetaNetX MNXR102547

21. Fructose-bisphosphatase, EC 3.1.3.11
   D-Fructose 1,6-bisphosphate + H2O => D-Fructose 6-phosphate + Phosphate  (cytosol)
   Genes: k141_10_43 or k141_38_175
   Rhea 11064, 11065; MetaNetX MNXR99465

22. Glucose-6-phosphateisomerase,glycosome
   Alpha-D-glucose 6 phosphate <=> D-Fructose 6-phosphate  (cytosol)
   Genes: k141_14_193

23. Glycine-cleavage complex, EC 1.8.1.4
   Dihydrolipolprotein H2S2X + NAD+ => H+ + Lipoylprotein S2X + NADH  (cytosol)
   Genes: k141_38_34 or (k141_21_147 and k141_21_148 and k141_38_34)
   KEGG R03815; MetaNetX MNXR100069

24. Glucokinase/hexokinase (glc-A)
   ATP + Alpha D-glucose => ADP + Alpha-D-glucose 6 phosphate + H+  (cytosol)
   Genes: k141_12_56 or k141_27_100

25. Phosphoglucomutase, EC 5.4.2.2, 5.4.2.5
   D-Glucose 1-phosphate <=> Alpha-D-glucose 6 phosphate  (cytosol)
   Genes: k141_27_172
   Rhea 23536, 23537; KEGG R00959; MetaNetX MNXR102528

26. Phosphoenolpyruvate carboxykinase (GTP), EC 4.1.1.32
   GTP + Oxaloacetate => CO2 + GDP + Phosphoenolpyruvate  (cytosol)
   Genes: k141_5_70
   Rhea 10388, 10389; KEGG R00431; MetaNetX MNXR102487

27. 1,4-alpha-glucan branching enzyme (glycogen -> bglycogen), EC 2.4.1.18
   Glycogen C6H10O5 => Branching glycogen  (cytosol)
   Genes: k141_26_29
   MetaNetX MNXR100155

28. Glycogen debranching enzyme (bglycogen -> glycogen), EC 2.4.1.18
   Branching glycogen => Glycogen C6H10O5  (cytosol)
   MetaNetX MNXR100155